KBase model GCF_000013105.1: Reactions with no subsystem (part 1 of 2)
Organism: Moorella thermoacetica ATCC 39073
212 reactions and 166 genes.

reaction | equation | compartment | EC | gene rule | PMID
palmitoyl-lipoteichoic acid synthesis (n=24), linked, glucose substituted | 24 UDP-glucose + Palmitoyllipoteichoic acid (n=24), linked, unsubstituted <=> 24 UDP + Palmitoyllipoteichoic acid (n=24), linked, glucose substituted | cytosol | 2.4.1.52 | Moth_0215 | -
FACOAL160(ISO) | ATP + CoA + fa6 => PPi + AMP + fa6coa | cytosol | 6.2.1.3 | Moth_0503 and Moth_1261 | -
isohexadecanoyl-1-acylglycerol-3-phosphate O-acyltransferase | fa6coa + 1-isohexadecanoyl-sn-glycerol 3-phosphate => CoA + H+ + 1,2-diisohexadecanoyl-sn-glycerol 3-phosphate | cytosol | 2.3.1.51 | Moth_1330 | -
isohexadecanoyl-phosphatidate cytidylyltransferase | CTP + 1,2-diisohexadecanoyl-sn-glycerol 3-phosphate <=> PPi + H+ + CDP-1,2-diisohexadecanoylglycerol | cytosol | 2.7.7.41 | Moth_1039 | -
isohexadecanoyl-CDPdiacylglycerol:sn-glycerol-3-phosphate 3-phosphatidyltransferase | Glycerol-3-phosphate + CDP-1,2-diisohexadecanoylglycerol <=> CMP + Diisohexadecanoylphosphatidylglycerophosphate | cytosol | 2.7.8.5 | Moth_1075 | -
isohexadecanoyl-Diacylglycerol kinase | ATP + 1,2-Diisohexadecanoyl-sn-glycerol <=> ADP + 1,2-diisohexadecanoyl-sn-glycerol 3-phosphate | cytosol | 2.7.1.107 | Moth_0596 | -
isohexadecanoyl-glycerol-3-phosphate O-acyltransferase | Glycerol-3-phosphate + fa6coa => CoA + 1-isohexadecanoyl-sn-glycerol 3-phosphate | cytosol | 2.3.1.15 | Moth_0944 and Moth_1217 and Moth_1321 | -
14-methyl-pentadecanoyl-ACP:[acyl-carrier-protein] transferase | CoA + 2 H+ + 14-methyl-pentadecanoyl-ACP <=> fa6coa + ACP | cytosol | 2.3.1.0 | Moth_0947 | -
[Acyl-carrier-protein] acetyltransferase | CoA + Myristoyl-ACP <=> Myristoyl-CoA + ACP | cytosol | - | Moth_0947 | -
myristoyl-glycerol-3-phosphate O-acyltransferase | Glycerol-3-phosphate + Myristoyl-CoA => CoA + 1-tetradecanoyl-sn-glycerol 3-phosphate | cytosol | 2.3.1.15 | Moth_0944 and Moth_1217 and Moth_1321 | -
myristoyl-1-acylglycerol-3-phosphate O-acyltransferase | H+ + Myristoyl-CoA + 1-tetradecanoyl-sn-glycerol 3-phosphate => CoA + 1,2-ditetradecanoyl-sn-glycerol 3-phosphate | cytosol | 2.3.1.51 | Moth_1330 | -
stearyl-ACP:[acyl-carrier-protein] transferase | CoA + H+ + Octodecanoyl-ACP <=> strcoa + ACP | cytosol | 2.3.1.3 | Moth_0947 | -
stearoyl-1-acylglycerol-3-phosphate O-acyltransferase | H+ + strcoa + 1-octadecanoyl-sn-glycerol 3-phosphate => CoA + 1,2-dioctadecanoyl-sn-glycerol 3-phosphate | cytosol | 2.3.1.51 | Moth_1330 | -
13-methyl-tetra-decanoyl-ACP:[acyl-carrier-protein] transferase | CoA + 2 H+ + 13-methyl-tetra-decanoyl-ACP <=> fa3coa + ACP | cytosol | 2.3.1.0 | Moth_0947 | -
isopentadecanoyl-glycerol-3-phosphate O-acyltransferase | Glycerol-3-phosphate + fa3coa => CoA + 1-isopentadecanoyl-sn-glycerol 3-phosphate | cytosol | 2.3.1.15 | Moth_0944 and Moth_1217 and Moth_1321 | -
isopentadecanoyl-1-acylglycerol-3-phosphate O-acyltransferase | fa3coa + 1-isopentadecanoyl-sn-glycerol 3-phosphate => CoA + H+ + 1,2-diisopentadecanoyl-sn-glycerol 3-phosphate | cytosol | 2.3.1.51 | Moth_1330 | -
isopentadecanoyl-Diacylglycerol kinase | ATP + 1,2-Diisopentadecanoyl-sn-glycerol <=> ADP + 1,2-diisopentadecanoyl-sn-glycerol 3-phosphate | cytosol | 2.7.1.107 | Moth_0596 | -
isopentadecanoyl-phosphatidate cytidylyltransferase | CTP + 1,2-diisopentadecanoyl-sn-glycerol 3-phosphate <=> PPi + H+ + CDP-1,2-diisopentadecanoylglycerol | cytosol | 2.7.7.41 | Moth_1039 | -
isopentadecanoyl-CDPdiacylglycerol:sn-glycerol-3-phosphate 3-phosphatidyltransferase | Glycerol-3-phosphate + CDP-1,2-diisopentadecanoylglycerol <=> CMP + Diisopentadecanoylphosphatidylglycerophosphate | cytosol | 2.7.8.5 | Moth_1075 | -
2-methylbutanoyl-CoA:[acyl-carrier-protein] transferase | 2-Methylbutyryl-CoA + ACP <=> CoA + H+ + 2-methylbutyryl-ACP | cytosol | 2.3.1.0 | Moth_0947 | -
4-methyl-3-oxo-hexanoyl-ACP:malonyl-[acyl-carrier-protein] C-acyltransferase (decarboxylating) | Malonyl-acyl-carrierprotein- + 2-methylbutyryl-ACP => CO2 + ACP + 4-methyl-3-oxo-hexanoyl-ACP | cytosol | 2.3.1.0 | Moth_0945 and Moth_0950 | -
2-methylpropionyl-CoA:[acyl-carrier-protein] transferase | Isobutyryl-CoA + ACP <=> CoA + H+ + isobutyryl-ACP | cytosol | 2.3.1.0 | Moth_0947 | -
2-methylpropionyl-ACP:malonyl-[acyl-carrier-protein] C-acyltransferase (decarboxylating) | Malonyl-acyl-carrierprotein- + isobutyryl-ACP => CO2 + ACP + 4-methyl-3-oxo-pentanoyl-ACP | cytosol | 2.3.1.0 | Moth_0945 and Moth_0950 | -
14-methyl-hexa-decanoyl-ACP:[acyl-carrier-protein] transferase | CoA + 2 H+ + 14-methyl-hexa-decanoyl-ACP <=> fa12coa + ACP | cytosol | 2.3.1.0 | Moth_0947 | -
anteisoheptadecanoyl-1-acylglycerol-3-phosphate O-acyltransferase | fa12coa + 1-anteisoheptadecanoyl-sn-glycerol 3-phosphate => CoA + H+ + 1,2-dianteisoheptadecanoyl-sn-glycerol 3-phosphate | cytosol | 2.3.1.51 | Moth_1330 | -
anteisoheptadecanoyl-Diacylglycerol kinase | ATP + 1,2-Dianteisoheptadecanoyl-sn-glycerol <=> ADP + 1,2-dianteisoheptadecanoyl-sn-glycerol 3-phosphate | cytosol | 2.7.1.107 | Moth_0596 | -
anteisoheptadecanoyl-phosphatidate cytidylyltransferase | CTP + 1,2-dianteisoheptadecanoyl-sn-glycerol 3-phosphate <=> PPi + H+ + CDP-1,2-dianteisoheptadecanoylglycerol | cytosol | 2.7.7.41 | Moth_1039 | -
anteisoheptadecanoyl-CDPdiacylglycerol:sn-glycerol-3-phosphate 3-phosphatidyltransferase | Glycerol-3-phosphate + CDP-1,2-dianteisoheptadecanoylglycerol <=> CMP + Dianteisoheptadecanoylphosphatidylglycerophosphate | cytosol | 2.7.8.5 | Moth_1075 | -
anteisoheptadecanoyl-Phosphatidylglycerophosphate phosphohydrolase | H2O + Dianteisoheptadecanoylphosphatidylglycerophosphate => Phosphate + H+ + Dianteisoheptadecanoylphosphatidylglycerol | cytosol | 3.1.3.27 | - | -
anteisoheptadecanoyl-cardiolipin synthase | 2 Dianteisoheptadecanoylphosphatidylglycerol => Glycerol + Anteisoheptadecanoylcardiolipin (B. subtilis) | cytosol | - | - | -
GramPositiveBiomass auto biomass | 41.2914 ATP + 0.00793966 NAD + 0.00793966 NADP + 0.00793966 CoA + 0.00793966 FAD + 0.00793966 Pyridoxal phosphate + 0.00793966 S-Adenosyl-L-methionine + 0.261005 L-Glutamate + 0.00793966 Heme + 0.00793966 Mn2+ + 0.409331 Glycine + 0.00793966 Zn2+ + 0.267561 L-Alanine + 0.0424026 GTP + 0.323695 L-Lysine + 0.148326 L-Aspartate + 0.00793966 GSH + 0.00793966 Sulfate + 0.193398 L-Arginine + 0.0261242 CTP + 0.261005 L-Glutamine + 0.216753 L-Serine + 0.00793966 TPP + 0.00793966 Cu2+ + 0.113498 L-Methionine + 0.0282247 UTP + 0.00793966 Ca2+ + 0.0544956 L-Tryptophan + 0.176189 L-Phenylalanine + 41.257 H+ + 0.11104 L-Tyrosine + 0.056954 L-Cysteine + 0.00793966 Tetrahydrofolate + 0.00793966 Cl- + 0.34746 L-Leucine + 0.0118773 dATP + 0.00793966 Putrescine + 0.0819482 L-Histidine + 0.161028 L-Proline + 0.148326 L-Asparagine + 0.00793966 Co2+ + 0.307716 L-Valine + 0.186842 L-Threonine + 0.00793966 Calomide + 0.00793966 10-Formyltetrahydrofolate + 0.00793966 K+ + 0.00793966 Riboflavin + 0.0149944 dGTP + 0.00793966 Mg + 0.00793966 Spermidine + 0.270429 L-Isoleucine + 0.00793966 5-Methyltetrahydrofolate + 0.0149944 dCTP + 0.0118773 TTP + 0.00793966 Siroheme + 0.00180606 Bactoprenyl diphosphate + 0.00793966 Fe2+ + 0.00793966 fe3 + 0.00180606 tcam + 0.00793966 ACP + 0.00793966 2-Demethylmenaquinone 8 + 0.00793966 Menaquinone 8 + 0.00858713 phosphatidylethanolamine dioctadecanoyl + 0.00858713 Phosphatidylglycerol dioctadecanoyl + 0.00793966 Ubiquinone-8 + 0.00180606 Peptidoglycan polymer (n subunits) + 0.00180606 glycerol teichoic acid (n=45), linked, unsubstituted + 0.00180606 glycerol teichoic acid (n=45), linked, D-ala substituted + 0.00180606 glycerol teichoic acid (n=45), linked, glucose substituted + 0.00858713 Diisoheptadecanoylphosphatidylethanolamine + 0.00858713 Dianteisoheptadecanoylphosphatidylethanolamine + 0.00858713 Diisoheptadecanoylphosphatidylglycerol + 0.00858713 Dianteisoheptadecanoylphosphatidylglycerol + 0.00180606 Stearoyllipoteichoic acid (n=24), linked, unsubstituted + 0.00180606 Isoheptadecanoyllipoteichoic acid (n=24), linked, unsubstituted + 0.00180606 Anteisoheptadecanoyllipoteichoic acid (n=24), linked, unsubstituted + 0.00180606 Stearoyllipoteichoic acid (n=24), linked, glucose substituted + 0.00180606 Isoheptadecanoyllipoteichoic acid (n=24), linked, glucose substituted + 0.00180606 Anteisoheptadecanoyllipoteichoic acid (n=24), linked, glucose substituted + 0.00180606 Stearoyllipoteichoic acid (n=24), linked, N-acetyl-D-glucosamine + 0.00180606 Isoheptadecanoyllipoteichoic acid (n=24), linked, N-acetyl-D-glucosamine + 0.00180606 Anteisoheptadecanoyllipoteichoic acid (n=24), linked, N-acetyl-D-glucosamine + 0.00180606 Stearoyllipoteichoic acid (n=24), linked, D-alanine substituted + 0.00180606 Isoheptadecanoyllipoteichoic acid (n=24), linked, D-alanine substituted + 0.00180606 Anteisoheptadecanoyllipoteichoic acid (n=24), linked, D-alanine substituted + 0.00858713 Stearoylcardiolipin (B. subtilis) + 0.00858713 Isoheptadecanoylcardiolipin (B. subtilis) + 0.00858713 Anteisoheptadecanoylcardiolipin (B. subtilis) + Protein biosynthesis + DNA replication + RNA transcription => 45.354 H2O + 41.257 ADP + 41.2491 Phosphate + 0.18489 PPi + 0.00793966 Dimethylbenzimidazole + 0.00793966 Cobinamide + Biomass + 0.00793966 apo-ACP + 0.00722423 Peptidoglycan polymer (n-1 subunits) | cytosol | - | - | -
Peptidoglycan subunit synthesis | Undecaprenyl-diphospho-N-acetylmuramoyl--N-acetylglucosamine-L-ala-D-glu-meso-2-6-diaminopimeloyl-D-ala-D-ala + Peptidoglycan polymer (n-1 subunits) <=> Bactoprenyl diphosphate + Peptidoglycan polymer (n subunits) | cytosol | - | Moth_1710 | -
Teichoic acid (D-alanine substituted) export | Prenol-45n teichoic acid-alanine substituted + Peptidoglycan polymer (n-1 subunits) => H+ + Undecaprenylphosphate + glycerol teichoic acid (n=45), linked, D-ala substituted | cytosol | 3.6.3.40 | - | -
Teichoic acid (glucose substituted) export | Prenol-45n teichoic acid-glucose substituted + Peptidoglycan polymer (n-1 subunits) => H+ + Undecaprenylphosphate + glycerol teichoic acid (n=45), linked, glucose substituted | cytosol | 3.6.3.40 | - | -
Teichoic acid (unsubstituted) export | Prenol-45n teichoic acid + Peptidoglycan polymer (n-1 subunits) => H+ + Undecaprenylphosphate + glycerol teichoic acid (n=45), linked, unsubstituted | cytosol | 3.6.3.40 | - | -
anteisoheptadecanoyl-CDPdiacylglycerol-serine O-phosphatidyltransferase | L-Serine + CDP-1,2-dianteisoheptadecanoylglycerol => CMP + 2 H+ + Dianteisoheptadecanoylphosphatidylserine | cytosol | 2.7.8.8 | - | -
anteisoheptadecanoyl-phosphatidylserine decarboxylase | 2 H+ + Dianteisoheptadecanoylphosphatidylserine => CO2 + Dianteisoheptadecanoylphosphatidylethanolamine | cytosol | 4.1.1.65 | - | -
anteisoheptadecanoyl-glycerol-3-phosphate O-acyltransferase | Glycerol-3-phosphate + fa12coa => CoA + 1-anteisoheptadecanoyl-sn-glycerol 3-phosphate | cytosol | 2.3.1.15 | Moth_0944 and Moth_1217 and Moth_1321 | -
12-methyl-tetra-decanoyl-ACP:[acyl-carrier-protein] transferase | CoA + 2 H+ + 12-methyl-tetra-decanoyl-ACP <=> fa4coa + ACP | cytosol | 2.3.1.0 | Moth_0947 | -
anteisopentadecanoyl-glycerol-3-phosphate O-acyltransferase | Glycerol-3-phosphate + fa4coa => CoA + 1-anteisopentadecanoyl-sn-glycerol 3-phosphate | cytosol | 2.3.1.15 | Moth_0944 and Moth_1217 and Moth_1321 | -
anteisopentadecanoyl-1-acylglycerol-3-phosphate O-acyltransferase | fa4coa + 1-anteisopentadecanoyl-sn-glycerol 3-phosphate => CoA + H+ + 1,2-dianteisopentadecanoyl-sn-glycerol 3-phosphate | cytosol | 2.3.1.51 | Moth_1330 | -
anteisopentadecanoyl-phosphatidate cytidylyltransferase | CTP + 1,2-dianteisopentadecanoyl-sn-glycerol 3-phosphate <=> PPi + H+ + CDP-1,2-dianteisopentadecanoylglycerol | cytosol | 2.7.7.41 | Moth_1039 | -
anteisopentadecanoyl-CDPdiacylglycerol:sn-glycerol-3-phosphate 3-phosphatidyltransferase | Glycerol-3-phosphate + CDP-1,2-dianteisopentadecanoylglycerol <=> CMP + Dianteisopentadecanoylphosphatidylglycerophosphate | cytosol | 2.7.8.5 | Moth_1075 | -
anteisopentadecanoyl-Diacylglycerol kinase | ATP + 1,2-Dianteisopentadecanoyl-sn-glycerol <=> ADP + 1,2-dianteisopentadecanoyl-sn-glycerol 3-phosphate | cytosol | 2.7.1.107 | Moth_0596 | -
12-methyl-tridecanoyl-ACP:[acyl-carrier-protein] transferase | CoA + 2 H+ + 12-methyl-tridecanoyl-ACP <=> fa1coa + ACP | cytosol | 2.3.1.0 | Moth_0947 | -
isotetradecanoyl-1-acylglycerol-3-phosphate O-acyltransferase | fa1coa + 1-isotetradecanoyl-sn-glycerol 3-phosphate => CoA + H+ + 1,2-diisotetradecanoyl-sn-glycerol 3-phosphate | cytosol | 2.3.1.51 | Moth_1330 | -
isotetradecanoyl-phosphatidate cytidylyltransferase | CTP + 1,2-diisotetradecanoyl-sn-glycerol 3-phosphate <=> PPi + H+ + CDP-1,2-diisotetradecanoylglycerol | cytosol | 2.7.7.41 | Moth_1039 | -
isotetradecanoyl-CDPdiacylglycerol:sn-glycerol-3-phosphate 3-phosphatidyltransferase | Glycerol-3-phosphate + CDP-1,2-diisotetradecanoylglycerol <=> CMP + Diisotetradecanoylphosphatidylglycerophosphate | cytosol | 2.7.8.5 | Moth_1075 | -
isotetradecanoyl-Diacylglycerol kinase | ATP + 1,2-Diisotetradecanoyl-sn-glycerol <=> ADP + 1,2-diisotetradecanoyl-sn-glycerol 3-phosphate | cytosol | 2.7.1.107 | Moth_0596 | -
isotetradecanoyl-glycerol-3-phosphate O-acyltransferase | Glycerol-3-phosphate + fa1coa => CoA + 1-isotetradecanoyl-sn-glycerol 3-phosphate | cytosol | 2.3.1.15 | Moth_0944 and Moth_1217 and Moth_1321 | -
15-methyl-hexa-decanoyl-ACP:[acyl-carrier-protein] transferase | CoA + 2 H+ + 15-methyl-hexa-decanoyl-ACP <=> fa11coa + ACP | cytosol | 2.3.1.0 | Moth_0947 | -
isoheptadecanoyl-glycerol-3-phosphate O-acyltransferase | Glycerol-3-phosphate + fa11coa => CoA + 1-isoheptadecanoyl-sn-glycerol 3-phosphate | cytosol | 2.3.1.15 | Moth_0944 and Moth_1217 and Moth_1321 | -
isoheptadecanoyl-1-acylglycerol-3-phosphate O-acyltransferase | fa11coa + 1-isoheptadecanoyl-sn-glycerol 3-phosphate => CoA + H+ + 1,2-diisoheptadecanoyl-sn-glycerol 3-phosphate | cytosol | 2.3.1.51 | Moth_1330 | -
isoheptadecanoyl-Diacylglycerol kinase | ATP + 1,2-Diisoheptadecanoyl-sn-glycerol <=> ADP + 1,2-diisoheptadecanoyl-sn-glycerol 3-phosphate | cytosol | 2.7.1.107 | Moth_0596 | -
isoheptadecanoyl-phosphatidate cytidylyltransferase | CTP + 1,2-diisoheptadecanoyl-sn-glycerol 3-phosphate <=> PPi + H+ + CDP-1,2-diisoheptadecanoylglycerol | cytosol | 2.7.7.41 | Moth_1039 | -
isoheptadecanoyl-CDPdiacylglycerol:sn-glycerol-3-phosphate 3-phosphatidyltransferase | Glycerol-3-phosphate + CDP-1,2-diisoheptadecanoylglycerol <=> CMP + Diisoheptadecanoylphosphatidylglycerophosphate | cytosol | 2.7.8.5 | Moth_1075 | -
isoheptadecanoyl-Phosphatidylglycerophosphate phosphohydrolase | H2O + Diisoheptadecanoylphosphatidylglycerophosphate => Phosphate + H+ + Diisoheptadecanoylphosphatidylglycerol | cytosol | 3.1.3.27 | - | -
isoheptadecanoyl-cardiolipin synthase | 2 Diisoheptadecanoylphosphatidylglycerol => Glycerol + Isoheptadecanoylcardiolipin (B. subtilis) | cytosol | - | - | -
isoheptadecanoyl-CDPdiacylglycerol-serine O-phosphatidyltransferase | L-Serine + CDP-1,2-diisoheptadecanoylglycerol => CMP + 2 H+ + Diisoheptadecanoylphosphatidylserine | cytosol | 2.7.8.8 | - | -
isoheptadecanoyl-phosphatidylserine decarboxylase | 2 H+ + Diisoheptadecanoylphosphatidylserine => CO2 + Diisoheptadecanoylphosphatidylethanolamine | cytosol | 4.1.1.65 | - | -
3-methylbutanoyl-CoA:[acyl-carrier-protein] transferase | Isovaleryl-CoA + ACP <=> CoA + H+ + isovaleryl-ACP | cytosol | 2.3.1.0 | Moth_0947 | -
3-methylbutanoyl-ACP:malonyl-[acyl-carrier-protein] C-acyltransferase (decarboxylating) | Malonyl-acyl-carrierprotein- + isovaleryl-ACP => CO2 + ACP + 5-methyl-3-oxo-hexanoyl-ACP | cytosol | 2.3.1.0 | Moth_0945 and Moth_0950 | -
5-methyl-3-oxo-hexanoyl-ACP:NADP+ oxidoreductase | NADPH + H+ + 5-methyl-3-oxo-hexanoyl-ACP <=> NADP + 5-methyl-3-hydroxy-hexanoyl-ACP | cytosol | 1.1.1.0 | Moth_0239 and Moth_1258 and Moth_0948 | -
5-methyl-3-hydroxy-hexanoyl-ACP hydro-lyase | 5-methyl-3-hydroxy-hexanoyl-ACP => H2O + 5-methyl-trans-hex-2-enoyl-ACP | cytosol | 4.2.1.0 | - | -
5-methyl-trans-hex-2-enoyl-ACP:NAD+ oxidoreductase (A-specific) | NADH + H+ + 5-methyl-trans-hex-2-enoyl-ACP => NAD + 5-methyl-hexanoyl-ACP | cytosol | 1.3.1.0 | - | -
5-methyl-hexanoyl-ACP:malonyl-[acyl-carrier-protein] C-acyltransferase (decarboxylating) | Malonyl-acyl-carrierprotein- + 5-methyl-hexanoyl-ACP => CO2 + ACP + 7-methyl-3-oxo-octanoyl-ACP | cytosol | 2.3.1.0 | Moth_0945 and Moth_0950 | -
7-methyl-3-oxo-octanoyl-ACP:NADP+ oxidoreductase | NADPH + H+ + 7-methyl-3-oxo-octanoyl-ACP <=> NADP + 7-methyl-3-hydroxy-octanoyl-ACP | cytosol | 1.1.1.0 | Moth_0239 and Moth_1258 and Moth_0948 | -
7-methyl-3-hydroxy-octanoyl-ACP hydro-lyase | 7-methyl-3-hydroxy-octanoyl-ACP => H2O + 7-methyl-trans-oct-2-enoyl-ACP | cytosol | 4.2.1.0 | - | -
7-methyl-trans-oct-2-enoyl-ACP:NAD+ oxidoreductase (A-specific) | NADH + H+ + 7-methyl-trans-oct-2-enoyl-ACP => NAD + 7-methyl-octanoyl-ACP | cytosol | 1.3.1.0 | - | -
7-methyl-octanoyl-ACP:malonyl-[acyl-carrier-protein] C-acyltransferase (decarboxylating) | Malonyl-acyl-carrierprotein- + 7-methyl-octanoyl-ACP => CO2 + ACP + 9-methyl-3-oxo-decanoyl-ACP | cytosol | 2.3.1.0 | Moth_0945 and Moth_0950 | -
9-methyl-3-oxo-decanoyl-ACP:NADP+ oxidoreductase | NADPH + H+ + 9-methyl-3-oxo-decanoyl-ACP <=> NADP + 9-methyl-3-hydroxy-decanoyl-ACP | cytosol | 1.1.1.0 | Moth_0239 and Moth_1258 and Moth_0948 | -
9-methyl-3-hydroxy-decanoyl-ACP hydro-lyase | 9-methyl-3-hydroxy-decanoyl-ACP => H2O + 9-methyl-trans-dec-2-enoyl-ACP | cytosol | 4.2.1.0 | - | -
9-methyl-trans-dec-2-enoyl-ACP:NAD+ oxidoreductase (A-specific) | NADH + H+ + 9-methyl-trans-dec-2-enoyl-ACP => NAD + 9-methyl-decanoyl-ACP | cytosol | 1.3.1.0 | - | -
9-methyl-decanoyl-ACP:malonyl-[acyl-carrier-protein] C-acyltransferase (decarboxylating) | Malonyl-acyl-carrierprotein- + 9-methyl-decanoyl-ACP => CO2 + ACP + 11-methyl-3-oxo-dodecanoyl-ACP | cytosol | 2.3.1.0 | Moth_0945 and Moth_0950 | -
11-methyl-3-oxo-dodecanoyl-ACP:NADP+ oxidoreductase | NADPH + H+ + 11-methyl-3-oxo-dodecanoyl-ACP <=> NADP + 11-methyl-3-hydroxy-dodecanoyl-ACP | cytosol | 1.1.1.0 | Moth_0239 and Moth_1258 and Moth_0948 | -
11-methyl-3-hydroxy-dodecanoyl-ACP hydro-lyase | 11-methyl-3-hydroxy-dodecanoyl-ACP => H2O + 11-methyl-trans-dodec-2-enoyl-ACP | cytosol | 4.2.1.0 | - | -
11-methyl-trans-dodec-2-enoyl-ACP:NAD+ oxidoreductase (A-specific) | NADH + H+ + 11-methyl-trans-dodec-2-enoyl-ACP => NAD + 11-methyl-dodecanoyl-ACP | cytosol | 1.3.1.0 | - | -
11-methyl-dodecanoyl-ACP:malonyl-[acyl-carrier-protein] C-acyltransferase (decarboxylating) | Malonyl-acyl-carrierprotein- + 11-methyl-dodecanoyl-ACP => CO2 + ACP + 13-methyl-3-oxo-tetra-decanoyl-ACP | cytosol | 2.3.1.0 | Moth_0945 and Moth_0950 | -
13-methyl-3-oxo-tetra-decanoyl-ACP:NADP+ oxidoreductase | NADPH + H+ + 13-methyl-3-oxo-tetra-decanoyl-ACP <=> NADP + 13-methyl-3-hydroxy-tetra-decanoyl-ACP | cytosol | 1.1.1.0 | Moth_0239 and Moth_1258 and Moth_0948 | -
13-methyl-3-hydroxy-tetra-decanoyl-ACP hydro-lyase | 13-methyl-3-hydroxy-tetra-decanoyl-ACP => H2O + 13-methyl-trans-tetra-dec-2-enoyl-ACP | cytosol | 4.2.1.0 | - | -
13-methyl-trans-tetra-dec-2-enoyl-ACP:NAD+ oxidoreductase (A-specific) | NADH + H+ + 13-methyl-trans-tetra-dec-2-enoyl-ACP => NAD + 13-methyl-tetra-decanoyl-ACP | cytosol | 1.3.1.0 | - | -
13-methyl-tetra-decanoyl-ACP:malonyl-[acyl-carrier-protein] C-acyltransferase (decarboxylating) | Malonyl-acyl-carrierprotein- + 13-methyl-tetra-decanoyl-ACP => CO2 + ACP + 15-methyl-3-oxo-hexa-decanoyl-ACP | cytosol | 2.3.1.0 | Moth_0945 and Moth_0950 | -
15-methyl-3-oxo-hexa-decanoyl-ACP:NADP+ oxidoreductase | NADPH + H+ + 15-methyl-3-oxo-hexa-decanoyl-ACP <=> NADP + 15-methyl-3-hydroxy-hexa-decanoyl-ACP | cytosol | 1.1.1.0 | Moth_0239 and Moth_1258 and Moth_0948 | -
15-methyl-3-hydroxy-hexa-decanoyl-ACP hydro-lyase | 15-methyl-3-hydroxy-hexa-decanoyl-ACP => H2O + 15-methyl-trans-hexa-dec-2-enoyl-ACP | cytosol | 4.2.1.0 | - | -
15-methyl-trans-hexa-dec-2-enoyl-ACP:NAD+ oxidoreductase (A-specific) | NADH + H+ + 15-methyl-trans-hexa-dec-2-enoyl-ACP => NAD + 15-methyl-hexa-decanoyl-ACP | cytosol | 1.3.1.0 | - | -
4-methyl-3-oxo-pentanoyl-ACP:NADP+ oxidoreductase | NADPH + H+ + 4-methyl-3-oxo-pentanoyl-ACP <=> NADP + 4-methyl-3-hydroxy-pentanoyl-ACP | cytosol | 1.1.1.0 | Moth_0239 and Moth_1258 and Moth_0948 | -
4-methyl-3-oxo-hexanoyl-ACP:NADP+ oxidoreductase | NADPH + H+ + 4-methyl-3-oxo-hexanoyl-ACP <=> NADP + 4-methyl-3-hydroxy-hexanoyl-ACP | cytosol | 1.1.1.0 | Moth_0239 and Moth_1258 and Moth_0948 | -
4-methyl-3-hydroxy-hexanoyl-ACP hydro-lyase | 4-methyl-3-hydroxy-hexanoyl-ACP => H2O + 4-methyl-trans-hex-2-enoyl-ACP | cytosol | 4.2.1.0 | - | -
4-methyl-trans-hex-2-enoyl-ACP:NAD+ oxidoreductase (A-specific) | NADH + H+ + 4-methyl-trans-hex-2-enoyl-ACP => NAD + 4-methyl-hexanoyl-ACP | cytosol | 1.3.1.0 | - | -
4-methyl-hexanoyl-ACP:malonyl-[acyl-carrier-protein] C-acyltransferase (decarboxylating) | Malonyl-acyl-carrierprotein- + 4-methyl-hexanoyl-ACP => CO2 + ACP + 6-methyl-3-oxo-octanoyl-ACP | cytosol | 2.3.1.0 | Moth_0945 and Moth_0950 | -
6-methyl-3-oxo-octanoyl-ACP:NADP+ oxidoreductase | NADPH + H+ + 6-methyl-3-oxo-octanoyl-ACP <=> NADP + 6-methyl-3-hydroxy-octanoyl-ACP | cytosol | 1.1.1.0 | Moth_0239 and Moth_1258 and Moth_0948 | -
6-methyl-3-hydroxy-octanoyl-ACP hydro-lyase | 6-methyl-3-hydroxy-octanoyl-ACP => H2O + 6-methyl-trans-oct-2-enoyl-ACP | cytosol | 4.2.1.0 | - | -
6-methyl-trans-oct-2-enoyl-ACP:NAD+ oxidoreductase (A-specific) | NADH + H+ + 6-methyl-trans-oct-2-enoyl-ACP => NAD + 6-methyl-octanoyl-ACP | cytosol | 1.3.1.0 | - | -
6-methyl-octanoyl-ACP:malonyl-[acyl-carrier-protein] C-acyltransferase (decarboxylating) | Malonyl-acyl-carrierprotein- + 6-methyl-octanoyl-ACP => CO2 + ACP + 8-methyl-3-oxo-decanoyl-ACP | cytosol | 2.3.1.0 | Moth_0945 and Moth_0950 | -
8-methyl-3-oxo-decanoyl-ACP:NADP+ oxidoreductase | NADPH + H+ + 8-methyl-3-oxo-decanoyl-ACP <=> NADP + 8-methyl-3-hydroxy-decanoyl-ACP | cytosol | 1.1.1.0 | Moth_0239 and Moth_1258 and Moth_0948 | -
8-methyl-3-hydroxy-decanoyl-ACP hydro-lyase | 8-methyl-3-hydroxy-decanoyl-ACP => H2O + 8-methyl-trans-dec-2-enoyl-ACP | cytosol | 4.2.1.0 | - | -
8-methyl-trans-dec-2-enoyl-ACP:NAD+ oxidoreductase (A-specific) | NADH + H+ + 8-methyl-trans-dec-2-enoyl-ACP => NAD + 8-methyl-decanoyl-ACP | cytosol | 1.3.1.0 | - | -
8-methyl-decanoyl-ACP:malonyl-[acyl-carrier-protein] C-acyltransferase (decarboxylating) | Malonyl-acyl-carrierprotein- + 8-methyl-decanoyl-ACP => CO2 + ACP + 10-methyl-3-oxo-dodecanoyl-ACP | cytosol | 2.3.1.0 | Moth_0945 and Moth_0950 | -